A KEGG organism pathway
Organism: Leptotrichia sp. oral taxon 847 (Prokaryotes > Bacteria > Fusobacteriota > Leptotrichia)
Projected from a reference pathway through KEGG orthologs, so not all of it need apply to this organism.
Only part of this genome's gene assignments is listed here.

[Reaction sequence 1 (genes listed for only part of it)]
(1) Malonyl-[acyl-carrier protein] => Malonyl-[acp] methyl ester. Reaction R09543.
(2) Malonyl-[acp] methyl ester => 3-Ketoglutaryl-[acp] methyl ester. Malonyl-[acp] methyl ester + Malonyl-[acyl-carrier protein] <=> 3-Ketoglutaryl-[acp] methyl ester + CO2 + Acyl-carrier protein (R10115, EC 2.3.1.179). Catalysed by 3-oxoacyl-[acyl-carrier-protein] synthase II: AXF11_01475.
(3) 3-Ketoglutaryl-[acp] methyl ester => 3-Hydroxyglutaryl-[acp] methyl ester. 3-Ketoglutaryl-[acp] methyl ester + NADPH + H+ <=> 3-Hydroxyglutaryl-[acp] methyl ester + NADP+ (R10116, EC 1.1.1.100). Catalysed by 3-oxoacyl-[acyl-carrier protein] reductase: AXF11_03650.
(4) 3-Hydroxyglutaryl-[acp] methyl ester => Enoylglutaryl-[acp] methyl ester. 3-Hydroxyglutaryl-[acp] methyl ester <=> Enoylglutaryl-[acp] methyl ester + H2O (R10117, EC 4.2.1.59). Catalysed by 3-hydroxyacyl-[acyl-carrier-protein] dehydratase: AXF11_00080.
(5) Enoylglutaryl-[acp] methyl ester => Glutaryl-[acp] methyl ester. Reaction R10118.
(6) Glutaryl-[acp] methyl ester => 3-Ketopimeloyl-[acp] methyl ester. Glutaryl-[acp] methyl ester + Malonyl-[acyl-carrier protein] <=> 3-Ketopimeloyl-[acp] methyl ester + CO2 + Acyl-carrier protein (R10119, EC 2.3.1.179). Catalysed by 3-oxoacyl-[acyl-carrier-protein] synthase II: AXF11_01475.
(7) 3-Ketopimeloyl-[acp] methyl ester => 3-Hydroxypimeloyl-[acp] methyl ester. 3-Ketopimeloyl-[acp] methyl ester + NADPH + H+ <=> 3-Hydroxypimeloyl-[acp] methyl ester + NADP+ (R10120, EC 1.1.1.100). Catalysed by 3-oxoacyl-[acyl-carrier protein] reductase: AXF11_03650.
(8) 3-Hydroxypimeloyl-[acp] methyl ester => Enoylpimeloyl-[acp] methyl ester. 3-Hydroxypimeloyl-[acp] methyl ester <=> Enoylpimeloyl-[acp] methyl ester + H2O (R10121, EC 4.2.1.59). Catalysed by 3-hydroxyacyl-[acyl-carrier-protein] dehydratase: AXF11_00080.
(9) Enoylpimeloyl-[acp] methyl ester => Pimeloyl-[acyl-carrier protein] methyl ester. Reaction R10122.
(10) Pimeloyl-[acyl-carrier protein] methyl ester => Pimeloyl-[acyl-carrier protein]. Reaction R09725.

[Further reactions]
* Biotin => Biotinyl-5'-AMP. ATP + Biotin <=> Diphosphate + Biotinyl-5'-AMP (R01074, EC 6.3.4.15). Catalysed by BirA family transcriptional regulator, biotin operon repressor / biotin---[acetyl-CoA-carboxylase] ligase: AXF11_00445.
* Biotinyl-5'-AMP => Holo-[carboxylase]. Biotinyl-5'-AMP + Apo-[carboxylase] <=> AMP + Holo-[carboxylase] (R05145, EC 6.3.4.15). Catalysed by BirA family transcriptional regulator, biotin operon repressor / biotin---[acetyl-CoA-carboxylase] ligase: AXF11_00445.

Name of this pathway: Biotin metabolism - Leptotrichia sp. oral taxon 847
KEGG pathway lot00780
Class: Metabolism > Metabolism of cofactors and vitamins
